Cardiolipin Biosynthesis CL(13:0/15:0/i-16:0/a-21:0) (SMP0226109)

Organism: Homo sapiens
Category: Metabolite Pathway / Metabolic

Summary:
Cardiolipin (CL) is an important component of the inner mitochondrial membrane where it constitutes about 20% of the total lipid composition. It is essential for the optimal function of numerous enzymes that are involved in mitochondrial energy metabolism (Wikipedia). Cardiolipin biosynthesis occurs mainly in the mitochondria, but there also exists an alternative synthesis route for CDP-diacylglycerol that takes place in the endoplasmic reticulum. This second route may supplement this pathway. All membrane-localized enzymes are coloured dark green in the image. First, dihydroxyacetone phosphate (or glycerone phosphate) from glycolysis is used by the cytosolic enzyme glycerol-3-phosphate dehydrogenase [NAD(+)] to synthesize sn-glycerol 3-phosphate. Second, the mitochondrial outer membrane enzyme glycerol-3-phosphate acyltransferase esterifies an acyl-group to the sn-1 position of sn-glycerol 3-phosphate to form 1-acyl-sn-glycerol 3-phosphate (lysophosphatidic acid or LPA). Third, the enzyme 1-acyl-sn-glycerol-3-phosphate acyltransferase converts LPA into phosphatidic acid (PA or 1,2-diacyl-sn-glycerol 3-phosphate) by esterifying an acyl-group to the sn-2 position of the glycerol backbone. PA is then transferred to the inner mitochondrial membrane to continue cardiolipin synthesis. Fourth, magnesium-dependent phosphatidate cytidylyltransferase catalyzes the conversion of PA into CDP-diacylglycerol. Fifth, CDP-diacylglycerol--glycerol-3-phosphate 3-phosphatidyltransferase synthesizes phosphatidylglycerophosphate (PGP). Sixth, phosphatidylglycerophosphatase and protein-tyrosine phosphatase dephosphorylates PGP to form phosphatidylglycerol (PG). Last, cardiolipin synthase catalyzes the synthesis of cardiolipin by transferring a phosphatidyl group from a second CDP-diacylglycerol to PG. It requires a divalent metal cation cofactor.

Reactions among these elements:
1. Dihydroxyacetone phosphate + NADH => Glycerol 3-phosphate + NAD; enzyme: Glycerol-3-phosphate dehydrogenase [NAD(+)], cytoplasmic (GPD1)

Proteins:
Glycerol-3-phosphate dehydrogenase [NAD(+)], cytoplasmic (GPD1, P21695); 1-Acyl-sn-glycerol-3-phosphate acyltransferase epsilon (AGPAT5, Q9NUQ2); Phosphatidate cytidylyltransferase 2 (CDS2, O95674); CDP-diacylglycerol--glycerol-3-phosphate 3-phosphatidyltransferase, mitochondrial (PGS1, Q32NB8); Phosphatidylglycerophosphatase and protein-tyrosine phosphatase 1 (PTPMT1, Q8WUK0); Cardiolipin synthase (CRLS1, Q9UJA2); Glycerol-3-phosphate acyltransferase

Genes in the diagram:
GPAM

Metabolites:
CDP-DG(i-16:0/a-21:0); Coenzyme A; Cytidine monophosphate; Cytidine triphosphate; Dihydroxyacetone phosphate; Glycerol 3-phosphate; Hydrogen Ion; NAD; NADH; Pentadecanoyl-CoA; PG(16:0/16:0); Phosphate; Pyrophosphate; Tridecanoyl-CoA; Water

References:
PMID 16678169, PMID 21173190, PMID 22409430, PMID 18238778, PMID 16460752, PMID 24549054, PMID 7772607, PMID 14702039, PMID 17974005